Gut microbiome atlas model msp_0483: Glycerophospholipid metabolism
Organism: Veillonella sp. CAG:933 (metagenomic species pangenome msp_0483)
10 reactions.
The model file names no subsystems; reactions are grouped by the subsystem or pathway that their identifiers have in BiGG, VMH, KEGG or MetaCyc, so a group may be only a fragment of its pathway.

1. sn-Glycerol-3-phosphate:NAD+ 2-oxidoreductase (rxn00611), EC 1.1.1.8, 1.1.1.94, 1.1.1.261
   NADH + H+ + Glycerone-phosphate → NAD + Glycerol-3-phosphate  (cytosol)

2. sn-Glycero-3-phosphocholine glycerophosphohydrolase (rxn00758), EC 3.1.4.2, 3.1.4.46
   H2O + Glycerophosphocholine → Glycerol-3-phosphate + Choline  (cytosol)

3. sn-Glycero-3-phosphoethanolamine glycerophosphohydrolase (rxn01073), EC 3.1.4.2, 3.1.4.46
   H2O + Glycerophosphoethanolamine → Glycerol-3-phosphate + Aminoethanol  (cytosol)

4. Ethanolamine ammonia-lyase (rxn00539), EC 4.3.1.7
   Aminoethanol → NH3 + Acetaldehyde  (cytosol)

5. CTP:phosphatidate cytidyltransferase (rxn06043), EC 2.7.7.41
   CTP + 1,2-diacyl-sn-glycerol 3-phosphate ⇌ PPi + CDP-diacylglycerol  (cytosol)

6. Phsophatidyl-L-serine carboxy-lyase (rxn06090), EC 4.1.1.65
   H+ + ps_BS → CO2 + Phosphatidylethanolamine  (cytosol)

7. Phosphatidylethanolamine 1-acylhydrolase (rxn06089), EC 3.1.1.32
   H2O + Phosphatidylethanolamine → Carboxylic acid + H+ + L-1-Lysophosphatidylethanolamine  (cytosol)

8. S-Adenosyl-L-methionine:phosphatidylethanolamine N-methyltransferase (rxn06091), EC 2.1.1.17
   S-Adenosyl-L-methionine + Phosphatidylethanolamine → S-Adenosyl-homocysteine + H+ + Phosphatidyl-N-methylethanolamine  (cytosol)

9. S-Adenosyl-L-methionine:phosphatidyl-N-methylethanolamine (rxn05970), EC 2.1.1.71
   S-Adenosyl-homocysteine + H+ + Lecithin → S-Adenosyl-L-methionine + Phosphatidyl-N-dimethylethanolamine  (cytosol)

10. S-Adenosyl-L-methionine:phosphatidyl-N-methylethanolamine (rxn06376), EC 2.1.1.71
   S-Adenosyl-L-methionine + Phosphatidyl-N-methylethanolamine ⇌ S-Adenosyl-homocysteine + Phosphatidyl-N-dimethylethanolamine  (cytosol)